reduced_model_WT_P2_Bio141_with_exchange_reactions (LewisLabUCSD/iCHO3K): SQUALENE AND CHOLESTEROL SYNTHESIS
Organism: an organism or community that the file does not name
6 reactions and 7 genes.

reaction | equation | compartment | EC | gene rule | PMID
DSREDUCr: Desmosterol Reductase | H+ + NADPH + desmosterol; 3beta-cholesta-5,24-dien-3-ol -> NADP+ + chsterol c | endoplasmic reticulum | - | Dhcr24 | -
HMGCOARc: Hydroxymethylglutaryl CoA reductase (ir) in cytosol | 2 H+ + 2 NADPH + hydroxymethylglutaryl coa c27h39n7o20p3s <-> 2 NADP+ + CoA + (r)-mevalonate; 3,5-dihydroxy-3-methylvaleric acid | cytosol | - | Hmgcr | -
MEVK1c: mevalonate kinase (atp) cytosol | atp c10h12n5o13p3 + (r)-mevalonate; 3,5-dihydroxy-3-methylvaleric acid -> H+ + adp c10h12n5o10p2 + r 5 phosphomevalonate c6h10o7p | cytosol | - | Mvk | -
PMEVKc: phosphomevalonate kinase, cytosol | atp c10h12n5o13p3 + r 5 phosphomevalonate c6h10o7p -> adp c10h12n5o10p2 + r 5 diphosphomevalonate c6h10o10p2 | cytosol | - | Pmvk | -
DPMVDc: diphosphomevalonate decarboxylase, cytosol | atp c10h12n5o13p3 + r 5 diphosphomevalonate c6h10o10p2 -> co2 + phosphate + adp c10h12n5o10p2 + isopentenyl diphosphate | cytosol | - | Mvd | -
IPDDI: isopentenyl-diphosphate D-isomerase | isopentenyl diphosphate <-> dimethylallyl diphosphate | cytosol | 5.3.3.2 | Idi2 or Idi1 | -